Pentose phosphate pathway in Parvibaculum lavamentivorans DS-1
Subsystem of KBase model GCF_000017565.1, a genome-scale metabolic model of Parvibaculum lavamentivorans DS-1. It holds 8 reactions and 8 genes.
The model file names no subsystems; reactions are grouped by the subsystem or pathway that their identifiers have in BiGG, VMH, KEGG or MetaCyc, so a group may be only a fragment of its pathway.

reaction | equation | compartment | EC | gene rule | PMID
ATP:D-ribose 5-phosphotransferase | ATP + D-Ribose <-> ADP + H+ + ribose-5-phosphate | cytosol | 2.7.1.15 | PLAV_RS04990 | -
D-ribose-5-phosphate aldose-ketose-isomerase | ribose-5-phosphate <-> D-Ribulose5-phosphate | cytosol | 5.3.1.6 | PLAV_RS05570 | -
D-Ribulose-5-phosphate 3-epimerase | D-Ribulose5-phosphate <-> D-Xylulose5-phosphate | cytosol | 5.1.3.1 | PLAV_RS06715 | -
D-Xylulose 5-phosphate D-glyceraldehyde-3-phosphate-lyase (adding phosphate; acetyl-phosphate-forming) | Phosphate + D-Xylulose5-phosphate -> H2O + Glyceraldehyde3-phosphate + Acetylphosphate | cytosol | 4.1.2.22, 4.1.2.9 | PLAV_RS17565 | -
sedoheptulose-7-phosphate:D-glyceraldehyde-3-phosphate glyceronetransferase | Glyceraldehyde3-phosphate + Sedoheptulose7-phosphate <-> D-fructose-6-phosphate + D-Erythrose4-phosphate | cytosol | 2.2.1.2 | PLAV_RS07390 | -
Sedoheptulose-7-phosphate:D-glyceraldehyde-3-phosphate glycolaldehyde transferase | Glyceraldehyde3-phosphate + Sedoheptulose7-phosphate <-> ribose-5-phosphate + D-Xylulose5-phosphate | cytosol | 2.2.1.1 | PLAV_RS10670 | -
ATP:D-ribose-5-phosphate diphosphotransferase | ATP + ribose-5-phosphate <-> AMP + H+ + PRPP | cytosol | 2.7.6.1 | PLAV_RS17560 and PLAV_RS11445 | -
Deoxyribokinase | ADP + H+ + deoxyribose-5-phosphate <-> ATP + Thyminose | cytosol | 2.7.1.15 | PLAV_RS04990 | -

Genes: PLAV_RS05570, PLAV_RS04990, PLAV_RS06715, PLAV_RS07390, PLAV_RS17560, PLAV_RS11445, PLAV_RS17565, PLAV_RS10670